iAalg (maureencarey/paradigm): Inorganic Ion Transport and Metabolism
Organism: an organism or community that the file does not name
3 reactions and 3 genes.
The model file names no subsystems; reactions are grouped by the subsystem or pathway that their identifiers have in BiGG, VMH, KEGG or MetaCyc, so a group may be only a fragment of its pathway.

1. Ferroxidase (FEROc), EC 1.16.3.1
   4 Fe2+ + 4 H+ + O2 -> 4 Iron (Fe3+) + 2 H2O  (cytoplasm)
   Genes: H311_00991 or H311_01870 or H311_04219

2. Tungstate transport via ABC system (periplasm) (TUNGSabcppc), EC 3.6.3.55
   ATP [cytoplasm] + H2O [cytoplasm] + Tungstate [extracellular] -> ADP [cytoplasm] + H+ [cytoplasm] + Phosphate [cytoplasm] + Tungstate [cytoplasm]

3. Copper (Cu +1) ABC transporter (periplasm) (CU1abcppc), EC 3.6.3.54
   ATP [cytoplasm] + Cu+ [cytoplasm] + H2O [cytoplasm] -> ADP [cytoplasm] + Cu+ [extracellular] + H+ [cytoplasm] + Phosphate [cytoplasm]

Genes: H311_00991, H311_01870, H311_04219